Path2Models BMID000000142082: Caprolactam degradation
Organism: Nocardia brasiliensis ATCC 700358
5 reactions and 20 genes.
The model assigns no subsystems; reactions are grouped by the KEGG pathway of their KEGG reaction, so a group may be only a fragment of its pathway. Arrows are two-way because the pipeline did not curate directions.

- H2O + 2,3-didehydroadipoyl-CoA ⇌ 3-hydroxyadipyl-CoA in the intracellular. (3S)-3-hydroxyacyl-CoA hydro-lyase (EC 4.2.1.17), encoded by O3I_002090 or O3I_002770 or O3I_002830 or O3I_002925 or O3I_003790 or O3I_006105 or O3I_006115 or O3I_010045 or O3I_029395 or O3I_032210 or O3I_037745 or O3I_039970 or O3I_040575 or O3I_001385.
- H(+) + NADH(2-) + 3-oxoadipyl-CoA(5-) ⇌ 3-hydroxyadipyl-CoA + NAD(+) in the intracellular. (S)-3-hydroxyacyl-CoA:NAD+ oxidoreductase (EC 1.1.1.157, 1.1.1.35), encoded by O3I_018995 or O3I_022790 or O3I_039165 or O3I_001385.
- H(+) + NADH(2-) + cyclohexanone ⇌ cyclohexanol + NAD(+) in the intracellular. cyclohexanol:NAD+ oxidoreductase (EC 1.1.1.1, 1.1.1.163, 1.1.1.243, 1.1.1.245, 1.1.1.90), encoded by O3I_010220.
- H2O + NADP(+) + 6-oxohexanoate ⇌ 2 H(+) + adipate(2-) + NADPH in the intracellular. 6-oxohexanoate:NADP oxidoreductase (EC 1.2.1.4, 1.2.1.63), encoded by O3I_014410.
- H2O + hexano-6-lactone ⇌ H(+) + 6-hydroxyhexanoate in the intracellular. epsilon-Caprolactone lactonohydrolase (EC 3.1.1.-, 3.1.1.17), encoded by O3I_029330.